Oxidative phosphorylation - Candidatus Arthromitus sp. SFB-mouse-Yit
KEGG pathway asm00190
Organism: Candidatus Arthromitus sp. SFB-mouse-Yit (Prokaryotes > Bacteria > Clostridia > Neoarthromitus)
The steps and any description are KEGG's general ones. This genome's genes are matched to them by orthology.
Class: Metabolism > Energy metabolism

Genes
  atpA (MOUSESFB_0298): V-type ATP synthase subunit A [K02117; EC 7.1.2.2, 7.2.2.1]
  atpB (MOUSESFB_0299): V-type ATP synthase subunit B [K02118]
  MOUSESFB_0296: H+transporting two-sector ATPase C (AC39) subunit [K02119]
  atpD (MOUSESFB_0300): V-type sodium ATP synthase subunit D [K02120]
  atpC (MOUSESFB_0295): H+transporting two-sector ATPase E subunit [K02121]
  atpF (MOUSESFB_0297): ATP synthase, subunit F [K02122]
  ntpG (MOUSESFB_0292): V-type sodium ATP synthase subunit G [K02107]
  MOUSESFB_0293: V-type ATPase 116 kDa subunit [K02123]
  MOUSESFB_0294: H+transporting two-sector ATPase C subunit [K02124]
  ppaX (MOUSESFB_1093): pyrophosphatase PpaX [K06019; EC 3.6.1.1]

Modules complete in this genome
  V/A-type ATPase, prokaryotes (M00159)
